A KEGG organism pathway
Organism: Bacteroidetes bacterium (Prokaryotes > Bacteria > Bacteroidota > unclassified Bacteroidetes)
Genes are placed on KEGG's reference pathway by orthology. The organism may not use every step.

## Reaction sequence 1
Step 1: ADP => dADP. dADP + Thioredoxin disulfide + H2O <=> Thioredoxin + ADP (R02017, EC 1.17.4.1). Catalysed by ribonucleoside-diphosphate reductase alpha chain: AEM51_00735, AEM51_06350; ribonucleoside-diphosphate reductase beta chain: AEM51_06345.
Step 2: dADP <=> dATP. ATP + dADP <=> ADP + dATP (R01137, EC 2.7.4.6). Catalysed by nucleoside-diphosphate kinase: AEM51_00025.
Step 3: New starting compound: GDP => dGDP. dGDP + Thioredoxin disulfide + H2O <=> GDP + Thioredoxin (R02019, EC 1.17.4.1). Catalysed by ribonucleoside-diphosphate reductase alpha chain: AEM51_00735, AEM51_06350; ribonucleoside-diphosphate reductase beta chain: AEM51_06345.
Step 4: dGDP <=> dGTP. ATP + dGDP <=> ADP + dGTP (R01857, EC 2.7.4.6). Catalysed by nucleoside-diphosphate kinase: AEM51_00025.
Step 5: New starting compound: CDP => dCDP. dCDP + Thioredoxin disulfide + H2O <=> Thioredoxin + CDP (R02024, EC 1.17.4.1). Catalysed by ribonucleoside-diphosphate reductase alpha chain: AEM51_00735, AEM51_06350; ribonucleoside-diphosphate reductase beta chain: AEM51_06345.
Step 6: dCDP <=> dCTP. ATP + dCDP <=> ADP + dCTP (R02326, EC 2.7.4.6). Catalysed by nucleoside-diphosphate kinase: AEM51_00025.
Step 7: New starting compound: UDP <=> dUDP. dUDP + Thioredoxin disulfide + H2O <=> Thioredoxin + UDP (R02018, EC 1.17.4.1). Catalysed by ribonucleoside-diphosphate reductase alpha chain: AEM51_00735, AEM51_06350; ribonucleoside-diphosphate reductase beta chain: AEM51_06345.
Step 8: dUDP <=> dUTP. ATP + dUDP <=> ADP + dUTP (R02331, EC 2.7.4.6). Catalysed by nucleoside-diphosphate kinase: AEM51_00025.

## Reaction sequence 2
Step 1: IMP => Xanthosine 5'-phosphate. IMP + NAD+ + H2O <=> Xanthosine 5'-phosphate + NADH + H+ (R01130, EC 1.1.1.205). Catalysed by IMP dehydrogenase: AEM51_01815.
Step 2: Xanthosine 5'-phosphate => GMP. ATP + Xanthosine 5'-phosphate + Ammonia <=> AMP + Diphosphate + GMP (R01230, EC 6.3.5.2). Catalysed by GMP synthase (glutamine-hydrolysing): guaA (AEM51_06175). Alternatively: ATP + Xanthosine 5'-phosphate + L-Glutamine + H2O <=> AMP + Diphosphate + GMP + L-Glutamate (R01231, EC 6.3.5.2). Catalysed by GMP synthase (glutamine-hydrolysing): guaA.
Step 3: GMP <=> GDP. ATP + GMP <=> ADP + GDP (R00332, EC 2.7.4.8). Catalysed by guanylate kinase: AEM51_11295.
Step 4: GDP <=> GTP. ATP + GDP <=> ADP + GTP (R00330, EC 2.7.4.6). Catalysed by nucleoside-diphosphate kinase: AEM51_00025.

## Reaction sequence 3
Step 1: UMP <=> UDP. ATP + UMP <=> ADP + UDP (R00158, EC 2.7.4.22). Catalysed by uridylate kinase: pyrH (AEM51_12700).
Step 2: UDP <=> UTP. ATP + UDP <=> ADP + UTP (R00156, EC 2.7.4.6). Catalysed by nucleoside-diphosphate kinase: AEM51_00025.
Step 3: UTP => CTP. ATP + UTP + Ammonia <=> ADP + Orthophosphate + CTP (R00571, EC 6.3.4.2). Catalysed by CTP synthase: AEM51_04395. Alternatively: ATP + UTP + L-Glutamine + H2O <=> ADP + Orthophosphate + CTP + L-Glutamate (R00573, EC 6.3.4.2). Catalysed by CTP synthase: AEM51_04395.
Step 4: CTP <=> CDP. ATP + CDP <=> ADP + CTP (R00570, EC 2.7.4.6). Catalysed by nucleoside-diphosphate kinase: AEM51_00025.

## Reaction sequence 4
Step 1: IMP => N6-(1,2-Dicarboxyethyl)-AMP. GTP + IMP + L-Aspartate <=> GDP + Orthophosphate + N6-(1,2-Dicarboxyethyl)-AMP (R01135, EC 6.3.4.4). Catalysed by adenylosuccinate synthase: AEM51_03315.
Step 2: N6-(1,2-Dicarboxyethyl)-AMP => AMP. N6-(1,2-Dicarboxyethyl)-AMP <=> Fumarate + AMP (R01083, EC 4.3.2.2). Catalysed by adenylosuccinate lyase: AEM51_08120.
Step 3: AMP <=> ADP. ATP + AMP <=> 2 ADP (R00127, EC 2.7.4.3). Catalysed by adenylate kinase: AEM51_04420, AEM51_06380.
Step 4: ADP <=> ATP. ATP + NDP <=> ADP + Nucleoside triphosphate (R00331, EC 2.7.4.6). Catalysed by nucleoside-diphosphate kinase: AEM51_00025.

## Reaction sequence 5 (genes listed for only part of it)
Step 1: UDP <=> dUDP. Reaction R02018 (AEM51_00735, AEM51_06350, AEM51_06345), as in step 7 of reaction sequence 1.
Step 2: dUDP <=> dUTP. Reaction R02331 (AEM51_00025), as in step 8 of reaction sequence 1.
Step 3: dUTP => dUMP. dUTP + H2O <=> dUMP + Diphosphate (R02100, EC 3.6.1.23). Catalysed by dUTP diphosphatase: AEM51_00120.
Step 4: dUMP => dTMP. dUMP + 5,10-Methylenetetrahydrofolate <=> Dihydrofolate + dTMP (R02101, EC 2.1.1.45). Catalysed by thymidylate synthase: AEM51_09250.
Step 5: dTMP => dTDP. Reaction R02094. No gene is listed for this step.
Step 6: dTDP <=> dTTP. ATP + dTDP <=> ADP + dTTP (R02093, EC 2.7.4.6). Catalysed by nucleoside-diphosphate kinase: AEM51_00025.

## Reaction sequence 6 (genes listed for only part of it)
Step 1: GMP => Guanosine. GMP + H2O <=> Guanosine + Orthophosphate (R01227, EC 3.1.3.5). Catalysed by 5'-nucleotidase: AEM51_04245; 5'/3'-nucleotidase: AEM51_03285.
Step 2: Guanosine <=> Guanine. Guanosine + Orthophosphate <=> Guanine + alpha-D-Ribose 1-phosphate (R02147, EC 2.4.2.1). Catalysed by purine-nucleoside phosphorylase: AEM51_09640.
Step 3: Guanine => Xanthine. Reaction R01676. No gene is listed for this step.
Step 4: Xanthine => Urate. Reaction R02103 or R02107. No gene is listed for this step.

## Further reactions
IMP => Inosine. IMP + H2O <=> Inosine + Orthophosphate (R01126, EC 3.1.3.5). Catalysed by 5'-nucleotidase: AEM51_04245; 5'/3'-nucleotidase: AEM51_03285.
AMP => Adenosine. AMP + H2O <=> Adenosine + Orthophosphate (R00183, EC 3.1.3.5). Catalysed by 5'-nucleotidase: AEM51_04245; 5'/3'-nucleotidase: AEM51_03285.
Inosine <=> Hypoxanthine. Inosine + Orthophosphate <=> Hypoxanthine + alpha-D-Ribose 1-phosphate (R01863, EC 2.4.2.1). Catalysed by purine-nucleoside phosphorylase: AEM51_09640.
AMP => Adenine. AMP + H2O <=> Adenine + D-Ribose 5-phosphate (R00182, EC 3.2.2.4). Catalysed by AMP nucleosidase: AEM51_06280.
Adenine => Hypoxanthine. Adenine + H2O <=> Hypoxanthine + Ammonia (R01244, EC 3.5.4.2). Catalysed by adenine deaminase: AEM51_05790.
Hypoxanthine => IMP. IMP + Diphosphate <=> Hypoxanthine + 5-Phospho-alpha-D-ribose 1-diphosphate (R01132, EC 2.4.2.8). Catalysed by hypoxanthine phosphoribosyltransferase: AEM51_04425.
dGMP => Deoxyguanosine. dGMP + H2O <=> Deoxyguanosine + Orthophosphate (R01968, EC 3.1.3.5). Catalysed by 5'-nucleotidase: AEM51_04245; 5'/3'-nucleotidase: AEM51_03285.
Deoxyguanosine <=> Guanine. Deoxyguanosine + Orthophosphate <=> Guanine + 2-Deoxy-D-ribose 1-phosphate (R01969, EC 2.4.2.1). Catalysed by purine-nucleoside phosphorylase: AEM51_09640.
Guanine => GMP. GMP + Diphosphate <=> Guanine + 5-Phospho-alpha-D-ribose 1-diphosphate (R01229, EC 2.4.2.8). Catalysed by hypoxanthine phosphoribosyltransferase: AEM51_04425.
dGMP <=> dGDP. ATP + dGMP <=> ADP + dGDP (R02090, EC 2.7.4.8). Catalysed by guanylate kinase: AEM51_11295.
Uracil => UMP. UMP + Diphosphate <=> Uracil + 5-Phospho-alpha-D-ribose 1-diphosphate (R00966, EC 2.4.2.9). Catalysed by uracil phosphoribosyltransferase: AEM51_07415; pyrimidine operon attenuation protein / uracil phosphoribosyltransferase: AEM51_02040, AEM51_02835.
UMP => Uridine. UMP + H2O <=> Uridine + Orthophosphate (R00963, EC 3.1.3.5). Catalysed by 5'-nucleotidase: AEM51_04245; 5'/3'-nucleotidase: AEM51_03285.
Uridine => UMP. ATP + Uridine <=> ADP + UMP (R00964, EC 2.7.1.48). Catalysed by uridine kinase: AEM51_11825.
Uridine => UMP. GTP + Uridine <=> GDP + UMP (R00968, EC 2.7.1.48). Catalysed by uridine kinase: AEM51_11825.
Uridine <=> Uracil. Uridine + Orthophosphate <=> Uracil + alpha-D-Ribose 1-phosphate (R01876, EC 2.4.2.3). Catalysed by uridine phosphorylase: AEM51_05710.
CMP => Cytidine. CMP + H2O <=> Cytidine + Orthophosphate (R00511, EC 3.1.3.5). Catalysed by 5'-nucleotidase: AEM51_04245; 5'/3'-nucleotidase: AEM51_03285.
Cytidine => CMP. ATP + Cytidine <=> ADP + CMP (R00513, EC 2.7.1.48). Catalysed by uridine kinase: AEM51_11825.
CMP <=> CDP. ATP + CMP <=> ADP + CDP (R00512, EC 2.7.4.25). Catalysed by CMP/dCMP kinase: AEM51_09635.
Cytidine => CMP. GTP + Cytidine <=> GDP + CMP (R00517, EC 2.7.1.48). Catalysed by uridine kinase: AEM51_11825.
Cytidine => Uridine. Cytidine + H2O <=> Uridine + Ammonia (R01878, EC 3.5.4.5). Catalysed by cytidine deaminase: AEM51_03010.
dCMP => dUMP. dCMP + H2O <=> dUMP + Ammonia (R01663, EC 3.5.4.12). Catalysed by dCMP deaminase: AEM51_06490.
dUMP => Deoxyuridine. dUMP + H2O <=> Deoxyuridine + Orthophosphate (R02102, EC 3.1.3.5). Catalysed by 5'-nucleotidase: AEM51_04245; 5'/3'-nucleotidase: AEM51_03285.
Deoxyuridine => dUMP. ATP + Deoxyuridine <=> ADP + dUMP (R02099, EC 2.7.1.21). Catalysed by thymidine kinase: AEM51_00015.
dCMP => Deoxycytidine. dCMP + H2O <=> Deoxycytidine + Orthophosphate (R01664, EC 3.1.3.5). Catalysed by 5'-nucleotidase: AEM51_04245; 5'/3'-nucleotidase: AEM51_03285.
Deoxycytidine => dCMP. ATP + Deoxycytidine <=> ADP + dCMP (R01666, EC 2.7.1.74). Catalysed by deoxyadenosine/deoxycytidine kinase: AEM51_05590.
dCMP <=> dCDP. ATP + dCMP <=> ADP + dCDP (R01665, EC 2.7.4.25). Catalysed by CMP/dCMP kinase: AEM51_09635.
Deoxycytidine => Deoxyuridine. Deoxycytidine + H2O <=> Deoxyuridine + Ammonia (R02485, EC 3.5.4.5). Catalysed by cytidine deaminase: AEM51_03010.
dCTP => dUTP. dCTP + H2O <=> dUTP + Ammonia (R02325, EC 3.5.4.13). Catalysed by dCTP deaminase: AEM51_10325.
dTMP => Thymidine. dTMP + H2O <=> Thymidine + Orthophosphate (R01569, EC 3.1.3.5). Catalysed by 5'-nucleotidase: AEM51_04245; 5'/3'-nucleotidase: AEM51_03285.
Thymidine => dTMP. ATP + Thymidine <=> ADP + dTMP (R01567, EC 2.7.1.21). Catalysed by thymidine kinase: AEM51_00015.
dTTP => dTMP. dTTP + H2O <=> dTMP + Diphosphate (R11323, EC 3.6.1.-). Catalysed by nucleoside triphosphate pyrophosphatase: AEM51_10480.
Adenosine <=> Adenine. Adenosine + Orthophosphate <=> Adenine + alpha-D-Ribose 1-phosphate (R01561, EC 2.4.2.1). Catalysed by purine-nucleoside phosphorylase: AEM51_09640.
Xanthine => Xanthosine 5'-phosphate. Xanthosine 5'-phosphate + Diphosphate <=> Xanthine + 5-Phospho-alpha-D-ribose 1-diphosphate (R02142, EC 2.4.2.8). Catalysed by hypoxanthine phosphoribosyltransferase: AEM51_04425.
Xanthosine 5'-phosphate => Xanthosine. Xanthosine 5'-phosphate + H2O <=> Xanthosine + Orthophosphate (R02719, EC 3.1.3.5). Catalysed by 5'-nucleotidase: AEM51_04245; 5'/3'-nucleotidase: AEM51_03285.
Xanthosine <=> Xanthine. Xanthosine + Orthophosphate <=> Xanthine + alpha-D-Ribose 1-phosphate (R02297, EC 2.4.2.1). Catalysed by purine-nucleoside phosphorylase: AEM51_09640.
UTP => UMP. UTP + H2O <=> UMP + Diphosphate (R00662, EC 3.6.1.-). Catalysed by nucleoside triphosphate pyrophosphatase: AEM51_10480.
CTP => CMP. CTP + H2O <=> CMP + Diphosphate (R00515, EC 3.6.1.-). Catalysed by nucleoside triphosphate pyrophosphatase: AEM51_10480.
XTP => Xanthosine 5'-phosphate. XTP + H2O <=> Xanthosine 5'-phosphate + Diphosphate (R02720, EC 3.6.1.66). Catalysed by XTP/dITP diphosphohydrolase: AEM51_10310.
dIDP <=> dITP. ATP + dIDP <=> ADP + dITP (R03530, EC 2.7.4.6). Catalysed by nucleoside-diphosphate kinase: AEM51_00025.
dITP => 2'-Deoxyinosine 5'-phosphate. dITP + H2O <=> 2'-Deoxyinosine 5'-phosphate + Diphosphate (R03531, EC 3.6.1.66). Catalysed by XTP/dITP diphosphohydrolase: AEM51_10310.
2'-Deoxyinosine 5'-phosphate => Deoxyinosine. 2'-Deoxyinosine 5'-phosphate + H2O <=> Deoxyinosine + Orthophosphate (R12958, EC 3.1.3.5). Catalysed by 5'-nucleotidase: AEM51_04245; 5'/3'-nucleotidase: AEM51_03285.
Deoxyinosine <=> Hypoxanthine. Deoxyinosine + Orthophosphate <=> Hypoxanthine + 2-Deoxy-D-ribose 1-phosphate (R02748, EC 2.4.2.1). Catalysed by purine-nucleoside phosphorylase: AEM51_09640.
IDP <=> ITP. ATP + IDP <=> ADP + ITP (R00722, EC 2.7.4.6). Catalysed by nucleoside-diphosphate kinase: AEM51_00025.
dAMP <=> dADP. ATP + dAMP <=> ADP + dADP (R01547, EC 2.7.4.3). Catalysed by adenylate kinase: AEM51_04420, AEM51_06380.
dAMP => Deoxyadenosine. dAMP + H2O <=> Deoxyadenosine + Orthophosphate (R02088, EC 3.1.3.5). Catalysed by 5'-nucleotidase: AEM51_04245; 5'/3'-nucleotidase: AEM51_03285.
Deoxyadenosine => dAMP. ATP + Deoxyadenosine <=> ADP + dAMP (R02089, EC 2.7.1.76). Catalysed by deoxyadenosine/deoxycytidine kinase: AEM51_05590.
Deoxyadenosine <=> Adenine. Deoxyadenosine + Orthophosphate <=> Adenine + 2-Deoxy-D-ribose 1-phosphate (R02557, EC 2.4.2.1). Catalysed by purine-nucleoside phosphorylase: AEM51_09640.

Name of this pathway: Nucleotide metabolism - Bacteroidetes bacterium
KEGG pathway bbau01232
Class: Pathway map

## Modules complete in this genome
Adenine ribonucleotide biosynthesis, IMP => ADP,ATP (M00049)
Guanine ribonucleotide biosynthesis, IMP => GDP,GTP (M00050)
Pyrimidine ribonucleotide biosynthesis, UMP => UDP/UTP,CDP/CTP (M00052)
Deoxyribonucleotide biosynthesis, ADP/GDP/CDP/UDP => dATP/dGTP/dCTP/dUTP (M00053)
